Carbon fixation in photosynthetic organisms in Escherichia coli str. K-12 substr. MG1655
Subsystem of Path2Models BMID000000140222, a genome-scale metabolic model of Escherichia coli str. K-12 substr. MG1655. It holds 20 reactions and 22 genes.
The model assigns no subsystems; reactions are grouped by the KEGG pathway of their KEGG reaction, so a group may be only a fragment of its pathway. Arrows are two-way because the pipeline did not curate directions.

reaction | equation | compartment | EC | gene rule | PMID
MNXR2184_i: D-fructose-1,6-bisphosphate D-glyceraldehyde-3-phosphate-lyase (glycerone-phosphate-forming) | D-fructofuranose 1,6-bisphosphate(4-) <=> D-glyceraldehyde 3-phosphate + glycerone phosphate | intracellular | 4.1.2.13 | fbaB [b2097] or fbaA [b2925] | -
MNXR2549_i: D-glyceraldehyde-3-phosphate:NAD+ oxidoreductase (phosphorylating) | H(+) + NADH(2-) + 3-phosphonato-D-glyceroyl phosphate(4-) <=> D-glyceraldehyde 3-phosphate + NAD(+) + phosphate | intracellular | 1.2.1.12, 1.2.1.13, 1.2.1.59 | gapA [b1779] | -
MNXR5115_i: D-glyceraldehyde-3-phosphate aldose-ketose-isomerase | glycerone phosphate <=> D-glyceraldehyde 3-phosphate | intracellular | 5.3.1.1 | tpiA [b3919] | -
MNXR56324_i: Sedoheptulose-7-phosphate:D-glyceraldehyde-3-phosphate glycolaldehyde transferase | sedoheptulose 7-phosphate(2-) + D-glyceraldehyde 3-phosphate <=> D-xylulose 5-phosphate(2-) + D-ribose 5-phosphate | intracellular | 2.2.1.1 | tktB [b2465] or tktA [b2935] | -
MNXR55894_i: D-ribose-5-phosphate aldose-ketose-isomerase | D-ribulose 5-phosphate(2-) <=> D-ribose 5-phosphate | intracellular | 5.3.1.20, 5.3.1.6 | rpiA [b2914] or rpiB [b4090] | -
MNXR4653_i: D-Ribulose-5-phosphate 3-epimerase | D-xylulose 5-phosphate(2-) <=> D-ribulose 5-phosphate(2-) | intracellular | 5.1.3.1 | rpe [b3386] | -
MNXR8268_i: ATP:D-ribulose-5-phosphate 1-phosphotransferase | H(+) + D-ribulose 1,5-bisphosphate(4-) + ADP <=> D-ribulose 5-phosphate(2-) + ATP | intracellular | 2.7.1.19 | prkB [b3355] | -
MNXR35646_i: D-Fructose 6-phosphate:D-glyceraldehyde-3-phosphate glycolaldehyde transferase | D-xylulose 5-phosphate(2-) + D-erythrose 4-phosphate(2-) <=> D-glyceraldehyde 3-phosphate + beta-D-fructofuranose 6-phosphate(2-) | intracellular | 2.2.1.1 | tktB [b2465] or tktA [b2935] | -
MNXR2550_i: D-glyceraldehyde-3-phosphate:NADP+ oxidoreductase (phosphorylating) | H(+) + 3-phosphonato-D-glyceroyl phosphate(4-) + NADPH <=> NADP(+) + D-glyceraldehyde 3-phosphate + phosphate | intracellular | 1.2.1.13, 1.2.1.59 | gapA [b1779] | -
MNXR3471_i: (S)-Malate:NADP+ oxidoreductase(oxaloacetate-decarboxylating) | CO(2) + pyruvate + NADPH <=> NADP(+) + (S)-malate | intracellular | 1.1.1.38, 1.1.1.39, 1.1.1.40, 4.1.1.3 | maeB [b2463] | -
MNXR3464_i: (S)-malate:NAD+ oxidoreductase | H(+) + NADH(2-) + oxaloacetate <=> NAD(+) + (S)-malate | intracellular | 1.1.1.299, 1.1.1.37, 1.1.1.38 | mdh [b3236] | -
MNXR3470_i: (S)-malate:NAD+ oxidoreductase (decarboxylating) | NAD(+) + (S)-malate <=> NADH(2-) + CO(2) + pyruvate | intracellular | 1.1.1.38, 1.1.1.39, 1.1.1.40, 4.1.1.3 | maeA [b1479] or maeB [b2463] | -
MNXR4383_i: ATP:oxaloacetate carboxy-lyase (transphosphorylating;phosphoenolpyruvate-forming) | CO(2) + ADP + phosphoenolpyruvate <=> ATP + oxaloacetate | intracellular | 4.1.1.49 | pck [b3403] or ppc [b3956] | -
MNXR32641_i: L-Aspartate:2-oxoglutarate aminotransferase | oxaloacetate + L-glutamate <=> 2-oxoglutarate + L-aspartate(1-) | intracellular | 2.6.1.1 | aspC [b0928] or alaA [b2290] | -
MNXR32635_i: L-Alanine:2-oxoglutarate aminotransferase | pyruvate + L-glutamate <=> 2-oxoglutarate + L-alanine zwitterion | intracellular | 2.6.1.2 | alaA [b2290] or aspC [b0928] | -
MNXR4381_i: phosphate:oxaloacetate carboxy-lyase (adding phosphate;phosphoenolpyruvate-forming) | H(+) + oxaloacetate + phosphate <=> CO(2) + H2O + phosphoenolpyruvate | intracellular | 4.1.1.31 | ppc [b3956] or pck [b3403] | -
MNXR3468_i: (S)-malate:NADP+ oxidoreductase | H(+) + oxaloacetate + NADPH <=> NADP(+) + (S)-malate | intracellular | 1.1.1.299, 1.1.1.82 | mdh [b3236] | -
MNXR39683_i: D-Fructose-1,6-bisphosphate 1-phosphohydrolase | H2O + D-fructofuranose 1,6-bisphosphate(4-) <=> beta-D-fructofuranose 6-phosphate(2-) + phosphate | intracellular | 3.1.3.11 | glpX [b3925] or fbp [b4232] or pfkB [b1723] or pfkA [b3916] | -
MNXR2186_i: Sedoheptulose 1,7-bisphosphate D-glyceraldehyde-3-phosphate-lyase | D-erythrose 4-phosphate(2-) + glycerone phosphate <=> sedoheptulose 1,7-bisphosphate(4-) | intracellular | 4.1.2.-, 4.1.2.13 | fbaB [b2097] or fbaA [b2925] | -
MNXR4189_i: ATP:3-phospho-D-glycerate 1-phosphotransferase | 3-phosphonato-D-glyceroyl phosphate(4-) + ADP <=> 3-phospho-D-glycerate + ATP | intracellular | 2.7.2.3 | pgk [b2926] | -